Cysteine and methionine metabolism in Geobacter uraniireducens (strain Rf4)
Subsystem of Path2Models BMID000000140962, a genome-scale metabolic model of Geobacter uraniireducens (strain Rf4). It holds 33 reactions and 43 genes.
The model assigns no subsystems; reactions are grouped by the KEGG pathway of their KEGG reaction, so a group may be only a fragment of its pathway. Arrows are two-way because the pipeline did not curate directions.

reaction | equation | compartment | EC | gene rule | PMID
ATP:L-aspartate 4-phosphotransferase | ATP + L-aspartate(1-) <-> 4-phosphonato-L-aspartic acid(2-) + ADP | intracellular | 2.7.2.4 | Gura_2318 or MetaCyc_GI6A_2355_MONOMER | -
L-Aspartate-4-semialdehyde:NADP+ oxidoreductase (phosphorylating) | H(+) + 4-phosphonato-L-aspartic acid(2-) + NADPH <-> L-aspartate 4-semialdehyde + NADP(+) + phosphate | intracellular | 1.2.1.11 | Gura_1046 or Gura_1047 or MetaCyc_GI6A_1055_MONOMER or MetaCyc_GI6A_1056_MONOMER | -
L-Homoserine:NAD+ oxidoreductase | H(+) + NADH(2-) + L-aspartate 4-semialdehyde <-> L-homoserine zwitterion + NAD(+) | intracellular | 1.1.1.3 | Gura_2178 | -
L-homoserine:NADP+ oxidoreductase | H(+) + L-aspartate 4-semialdehyde + NADPH <-> L-homoserine zwitterion + NADP(+) | intracellular | 1.1.1.3 | Gura_2178 or MetaCyc_GI6A_2208_MONOMER | -
Acetyl-CoA:L-homoserine O-acetyltransferase | CoA + O-acetyl-L-homoserine zwitterion <-> acetyl-CoA(4-) + L-homoserine zwitterion | intracellular | 2.3.1.31 | Gura_0583 or MetaCyc_GI6A_590_MONOMER | -
acetyl-CoA:L-serine O-acetyltransferase | CoA + O-acetyl-L-serine zwitterion <-> acetyl-CoA(4-) + L-serine | intracellular | 2.3.1.30 | Gura_1495 or MetaCyc_GI6A_1516_MONOMER | -
L-serine hydro-lyase (adding homocysteine; L-cystathionine-forming) | H2O + L-cystathionine dizwitterion <-> homocysteine zwitterion + L-serine | intracellular | 4.2.1.22 | MetaCyc_GI6A_831_MONOMER or MetaCyc_GI6A_3912_MONOMER or MetaCyc_GI6A_3960_MONOMER | -
5-Methyltetrahydrofolate:L-homocysteine S-methyltransferase | L-methionine zwitterion + (6S)-5,6,7,8-tetrahydrofolate <-> homocysteine zwitterion + 5-methyltetrahydrofolate(2-) | intracellular | 2.1.1.13, 2.1.1.14 | Gura_0489 or Gura_0708 or MetaCyc_GI6A_496_MONOMER | -
L-cystathionine L-homocysteine-lyase (deaminating; pyruvate-forming) | H2O + L-cystathionine dizwitterion <-> homocysteine zwitterion + NH4(+) + pyruvate | intracellular | 4.4.1.8 | Gura_3857 or MetaCyc_GI6A_3910_MONOMER | -
S-Adenosyl-L-homocysteine hydrolase | S-adenosyl-L-homocysteine + H2O <-> homocysteine zwitterion + adenosine | intracellular | 3.3.1.1 | Gura_3005 or MetaCyc_GI6A_3048_MONOMER | -
S-Adenosyl-L-methionine:L-homocysteine S-methyltransferase | H(+) + S-adenosyl-L-homocysteine + L-methionine zwitterion <-> homocysteine zwitterion + S-adenosyl-L-methionine | intracellular | 2.1.1.-, 2.1.1.10 | Gura_0708 or Gura_0489 or MetaCyc_GI6A_496_MONOMER | -
ATP:L-methionine S-adenosyltransferase | H2O + ATP + L-methionine zwitterion <-> diphosphate(3-) + S-adenosyl-L-methionine + phosphate | intracellular | 2.5.1.6 | Gura_1332 or Gura_1448 or MetaCyc_GI6A_1352_MONOMER or MetaCyc_GI6A_1468_MONOMER | -
O4-succinyl-L-homoserine:hydrogen sulfide S-(3-amino-3-carboxypropyl)transferase | O-succinyl-L-homoserinate(1-) + hydrogen sulfide <-> homocysteine zwitterion + succinate(2-) | intracellular | 2.5.1.-, 2.5.1.48, 4.2.99.9 | Gura_3858 | -
O-acetyl-L-homoserine acetate-lyase (L-homocysteine forming) | H(+) + thioredoxin + trioxidosulfanidosulfate(1-) + O-acetyl-L-homoserine zwitterion <-> homocysteine zwitterion + thioredoxin disulfide + acetate + HSO(3)(-) | intracellular | 2.5.1.49 | Gura_3858 or Gura_3249 or Gura_3945 | -
O3-acetyl-L-serine:hydrogen-sulfide 2-amino-2-carboxyethyltransferase | acetate + L-cysteine zwitterion <-> O-acetyl-L-serine zwitterion + hydrogen sulfide | intracellular | 2.5.1.47, 2.5.1.49, 2.5.1.65, 4.2.99.8 | Gura_0822 or Gura_3859 or Gura_3907 or MetaCyc_GI6A_831_MONOMER or MetaCyc_GI6A_3912_MONOMER or MetaCyc_GI6A_3960_MONOMER | -
O3-Acetyl-L-serine acetate-lyase (adding hydrogen sulfide) | H(+) + S-sulfo-L-cysteine + acetate <-> trioxidosulfanidosulfate(1-) + O-acetyl-L-serine zwitterion | intracellular | 2.5.1.47, 2.5.1.48 | Gura_0822 or MetaCyc_GI6A_831_MONOMER or MetaCyc_GI6A_3912_MONOMER or MetaCyc_GI6A_3960_MONOMER | -
L-Cysteine hydrogen-sulfide-lyase (deaminating; pyruvate-forming) | H2O + L-cysteine zwitterion <-> H(+) + NH4(+) + pyruvate + hydrogen sulfide | intracellular | 4.1.99.1, 4.4.1.1, 4.4.1.8 | Gura_3857 | -
O-acetyl-L-homoserine:hydrogen sulfide S-(3-amino-3-carboxypropyl)transferase | O-acetyl-L-homoserine zwitterion + hydrogen sulfide <-> homocysteine zwitterion + acetate | intracellular | 2.5.1.49, 4.2.99.10, 4.2.99.8 | Gura_3249 or Gura_3945 or Gura_3858 or MetaCyc_GI6A_3298_MONOMER or MetaCyc_GI6A_3998_MONOMER | -
O-Acetyl-L-homoserine succinate-lyase (adding cysteine) | H(+) + acetate + L-cystathionine dizwitterion <-> L-cysteine zwitterion + O-acetyl-L-homoserine zwitterion | intracellular | 2.5.1.48, 2.5.1.49, 4.2.99.9 | Gura_3858 | -
L-cysteine:2-oxoglutarate aminotransferase | 2-oxoglutarate + L-cysteine zwitterion <-> 3-mercaptopyruvate + glutamate(1-) | intracellular | 2.6.1.1 | Gura_2501 or Gura_3354 | -
L-Cysteine:2-oxoglutarate aminotransferase | 2-oxoglutarate + L-cysteine zwitterion <-> 3-mercaptopyruvate + L-glutamate | intracellular | 2.6.1.1, 2.6.1.3 | Gura_2501 or Gura_3354 | -
L-cysteate:2-oxoglutarate aminotransferase | 2-oxoglutarate + L-cysteate(1-) <-> 3-sulfonatopyruvate(2-) + L-glutamate | intracellular | 2.6.1.1 | Gura_2501 or Gura_3354 or MetaCyc_GI6A_3402_MONOMER | -
3-sulfino-L-alanine:2-oxoglutarate aminotransferase | 2-oxoglutarate + 3-sulfino-L-alanine <-> 3-sulfinyl-pyruvate + L-glutamate | intracellular | 2.6.1.-, 2.6.1.1 | Gura_2501 or Gura_3354 | -
O-Succinyl-L-homoserine succinate-lyase (adding cysteine) | H(+) + succinate(2-) + L-cystathionine dizwitterion <-> L-cysteine zwitterion + O-succinyl-L-homoserinate(1-) | intracellular | 2.5.1.48, 4.2.99.9 | Gura_3858 or MetaCyc_GI6A_3910_MONOMER or MetaCyc_GI6A_3911_MONOMER | -
L-cystathionine cysteine-lyase (deaminating; 2-oxobutanoate-forming) | H2O + L-cystathionine dizwitterion <-> NH4(+) + 2-oxobutanoate + L-cysteine zwitterion | intracellular | 4.4.1.1 | MetaCyc_GI6A_3912_MONOMER | -
O-Succinyl-L-homoserine succinate-lyase (deaminating; 2-oxobutanoate-forming) | H(+) + H2O + O-succinyl-L-homoserinate(1-) <-> 2 H(+) + NH4(+) + 2-oxobutanoate + succinate(2-) | intracellular | 2.5.1.48, 4.2.99.9 | Gura_3858 or MetaCyc_GI6A_3910_MONOMER or MetaCyc_GI6A_3911_MONOMER | -
L-Cystine L-Cysteine-lyase (deaminating) | H2O + L-cystine zwitterion <-> NH4(+) + pyruvate + 3-disulfanyl-L-alanine zwitterion | intracellular | 4.4.1.1, 4.4.1.8 | Gura_3857 | -
Trimethylaminoacetate:L-homosysteine S-methyltransferase | homocysteine zwitterion + betaine <-> N,N-dimethylglycine zwitterion + L-methionine zwitterion | intracellular | 2.1.1.5 | Gura_0489 or Gura_0708 | -
5-Methyltetrahydropteroyltri-L-glutamate:L-homocysteine S-methyltransferase | homocysteine zwitterion + 5-methyltetrahydropteroyltri-L-glutamate(4-) <-> tetrahydropteroyltri-L-glutamate(4-) + L-methionine zwitterion | intracellular | 2.1.1.14 | Gura_0489 or Gura_0708 | -
5-Methylthio-5-deoxy-D-ribose-1-phosphate ketol-isomerase | S-methyl-5-thio-alpha-D-ribose 1-phosphate(2-) <-> S-methyl-5-thio-D-ribulose 1-phosphate(2-) | intracellular | 5.3.1.23 | Gura_4322 or MetaCyc_GI6A_4378_MONOMER | -
S-methyl-5'-thioadenosine:phosphate S-methyl-5-thio-alpha-D-ribosyl-transferase | adenine + S-methyl-5-thio-alpha-D-ribose 1-phosphate(2-) <-> 5'-S-methyl-5'-thioadenosine + phosphate | intracellular | 2.4.2.28 | Gura_1582 or MetaCyc_GI6A_1603_MONOMER | -
Methylthioadenosine methylthioribohydrolase | adenine + 5-S-methyl-5-thio-alpha-D-ribofuranose <-> 5'-S-methyl-5'-thioadenosine + H2O | intracellular | 3.2.2.16, 3.2.2.9 | Gura_2964 | -
S-Adenosyl-L-homocysteine homocysteinylribohydrolase | adenine + S-(5-deoxy-D-ribos-5-yl)-L-homocysteine zwitterion <-> S-adenosyl-L-homocysteine + H2O | intracellular | 3.2.2.9 | Gura_2964 | -